One subsystem of model_r1 (LabFisUFV/lista-GEM), a genome-scale metabolic model of an organism or community that the file does not name: 5 reactions and 6 genes.

1. GPI-anchor assembly, step 6, EC 2.-.-.-
   6-O-[alpha-D-mannosyl-(1->4)-alpha-D-glucosaminyl]-O-acyl-1-phosphatidyl-1D-myo-inositol + phosphatidylethanolamine backbone ⇌ 6-O-{2-O-[(2-aminoethyl)phosphoryl]-alpha-D-mannosyl-(1->4)-alpha-D-glucosaminyl}-O-acyl-1-phosphatidyl-1D-myo-inositol  (endoplasmic reticulum)
   Genes: ODQ74631.1
   Note: Included by getModelFromHomology

2. GPI-anchor assembly, step 7, EC 2.4.1.-
   6-O-{2-O-[(2-aminoethyl)phosphoryl]-alpha-D-mannosyl-(1->4)-alpha-D-glucosaminyl}-O-acyl-1-phosphatidyl-1D-myo-inositol + dolichyl D-mannosyl phosphate ⇌ dolichyl phosphate + 6-O-{alpha-D-mannosyl-(1->6)-2-O-[(2-aminoethyl)phosphoryl]-alpha-D-mannosyl-(1->4)-alpha-D-glucosaminyl}-O-acyl-1-phosphatidyl-1D-myo-inositol  (endoplasmic reticulum)
   Genes: ODQ70713.1
   Note: Identified from homology to Yarrowia lipolytica

3. GPI-anchor assembly, step 2, EC 3.5.1.89
   H2O + 6-(N-acetyl-alpha-D-glucosaminyl)-1-phosphatidyl-1D-myo-inositol ⇌ 6-(alpha-D-glucosaminyl)-1-phosphatidyl-1D-myo-inositol + H+ + acetate  (endoplasmic reticulum)
   Genes: ODQ72384.1
   Note: Identified from homology to Yarrowia lipolytica

4. acylation of GPI inositol at 2 position, GPI-anchor assembly, step 3, EC 2.3.-.-
   6-(alpha-D-glucosaminyl)-1-phosphatidyl-1D-myo-inositol + palmitoyl-CoA ⇌ 6-(alpha-D-glucosaminyl)-O-acyl-1-phosphatidyl-1D-myo-inositol + coenzyme A  (endoplasmic reticulum)
   Genes: ODQ73462.1
   Note: Included by getModelFromHomology

5. GPI-anchor assembly, step 9, EC 2.-.-.-
   phosphatidylethanolamine backbone + 6-O-{alpha-D-mannosyl-(1->2)-alpha-D-mannosyl-(1->6)-2-O-[(2-aminoethyl)phosphoryl]-alpha-D-mannosyl-(1->4)-alpha-D-glucosaminyl}-O-acyl-1-phosphatidyl-1D-myo-inositol ⇌ 6-[6-(2-aminoethylphosphoryl)-alpha-mannosyl-(1->6)-2-(2-aminoethylphosphoryl)-alpha-mannosyl-(1->6)-alpha-2-(2-aminoethylphosphoryl)mannosyl-(1->4)-alpha-glucosaminyl]-O-acyl-1-phosphatidyl-1D-myo-inositol + diglyceride backbone  (endoplasmic reticulum)
   Genes: ODQ71751.1 or ODQ76697.1
   Note: Identified from homology to Yarrowia lipolytica

Subsystem: Glycosylphosphatidylinositol (GPI)-anchor biosynthesis